One subsystem of AGORA2 Clostridioides difficile ATCC 43255, a genome-scale metabolic model of Clostridioides difficile ATCC 43255, version 2.01: 198 reactions and 213 genes (part 1 of 2).

reaction | equation | compartment | EC | gene rule | PMID
2-Demethylmenaquinone 8 uptake via ABC transporter | 2-Demethylmenaquinone 8 [extracellular space] + ATP [cytosol] + Water [cytosol] → 2-Demethylmenaquinone 8 [cytosol] + ADP [cytosol] + proton [cytosol] + hydrogenphosphate [cytosol] | several | - | - | -
2-methylbutyrate transport via proton symport | 2-methylbutyrate [extracellular space] + proton [extracellular space] ⇌ 2-methylbutyrate [cytosol] + proton [cytosol] | several | - | - | -
trans-4-hydroxy-L-proline transport | trans-4-hydroxy-L-proline [extracellular space] + proton [extracellular space] ⇌ trans-4-hydroxy-L-proline [cytosol] + proton [cytosol] | several | - | - | -
5-Aminopentanoate transport via proton symport | 5-Aminopentanoate [extracellular space] + proton [extracellular space] ⇌ 5-Aminopentanoate [cytosol] + proton [cytosol] | several | - | - | -
5-Aminosalicylic Acid (Mesalamine) transport via proton symport | 5-Aminosalicylic Acid (Mesalamine) [extracellular space] + proton [extracellular space] ⇌ 5-Aminosalicylic Acid (Mesalamine) [cytosol] + proton [cytosol] | several | - | - | -
Transport of 4-Aminobutyrate  via Proton Symport, Reversible | 4-Aminobutanoate [extracellular space] + proton [extracellular space] ⇌ 4-Aminobutanoate [cytosol] + proton [cytosol] | several | - | - | -
4-Aminobenzoyl-Beta-Alanine transport via proton symport | 4-Aminobenzoyl-Beta-Alanine [extracellular space] + proton [extracellular space] ⇌ 4-Aminobenzoyl-Beta-Alanine [cytosol] + proton [cytosol] | several | - | - | -
Acetaldehyde Reversible Transport | Acetaldehyde [extracellular space] ⇌ Acetaldehyde [cytosol] | several | - | - | -
N-Acetyl-D-glucosamine transport via PEP:Pyr PTS | N-acetyl-D-glucosamine [extracellular space] + Phosphoenolpyruvate [cytosol] → N-acetyl-D-glucosamine 6-phosphate(2-) [cytosol] + Pyruvate [cytosol] | several | 2.7.1.69 | (UAB_RS0216500 or UAB_RS0216565) and UAB_RS0215105 and unknown gene and (UAB_RS0216565 or UAB_RS0216500) | -
Transport of Pyruvate Reversible via Proton Symport | proton [extracellular space] + Pyruvate [extracellular space] ⇌ proton [cytosol] + Pyruvate [cytosol] | several | - | - | -
acetate transporter | Acetate [extracellular space] ⇌ Acetate [cytosol] | several | - | - | -
Allodeoxycholate exporter | Allodeoxycholic acid [cytosol] + proton [cytosol] ⇌ Allodeoxycholic acid [extracellular space] + proton [extracellular space] | several | - | 499175.4.2945.peg | -
adenine transport in via proton symport, reversible | Adenine [extracellular space] + proton [extracellular space] ⇌ Adenine [cytosol] + proton [cytosol] | several | - | - | -
Adenosylcobalamin transport via ABC system | Adenosylcobalamin [extracellular space] + ATP [cytosol] + Water [cytosol] → Adenosylcobalamin [cytosol] + ADP [cytosol] + proton [cytosol] + hydrogenphosphate [cytosol] | several | - | 499175.4.2575_54.peg or 499175.4.2576_56.peg or 499175.4.2577_55.peg | -
L-alanyl-L-aspartate transport via ABC system | L-alanyl-L-aspartate [extracellular space] + ATP [cytosol] + Water [cytosol] → ADP [cytosol] + L-alanyl-L-aspartate [cytosol] + proton [cytosol] + hydrogenphosphate [cytosol] | several | - | (UAB_RS0205425 or UAB_RS0214665) or (UAB_RS0214685 or UAB_RS0205410) or (UAB_RS0205420 or UAB_RS0214670) or (UAB_RS0205415 or UAB_RS0214675) | -
L-alanyl-L-glutamine transport via ABC system | L-alanyl-L-glutamine [extracellular space] + ATP [cytosol] + Water [cytosol] → ADP [cytosol] + L-alanyl-L-glutamine [cytosol] + proton [cytosol] + hydrogenphosphate [cytosol] | several | - | (UAB_RS0214665 or UAB_RS0205425) or (UAB_RS0214685 or UAB_RS0205410) or (UAB_RS0214670 or UAB_RS0205420) or (UAB_RS0214675 or UAB_RS0205415) | -
L-alanyl-L-glutamate transport via ABC system | L-alanyl-L-glutamate [extracellular space] + ATP [cytosol] + Water [cytosol] → ADP [cytosol] + L-alanyl-L-glutamate [cytosol] + proton [cytosol] + hydrogenphosphate [cytosol] | several | - | (UAB_RS0205425 or UAB_RS0214665) or (UAB_RS0214685 or UAB_RS0205410) or (UAB_RS0205420 or UAB_RS0214670) or (UAB_RS0205415 or UAB_RS0214675) | -
L-alanylglycine transport via ABC system | L-alanylglycine [extracellular space] + ATP [cytosol] + Water [cytosol] → ADP [cytosol] + L-alanylglycine [cytosol] + proton [cytosol] + hydrogenphosphate [cytosol] | several | - | (UAB_RS0214665 or UAB_RS0205425) or (UAB_RS0214685 or UAB_RS0205410) or (UAB_RS0214670 or UAB_RS0205420) or (UAB_RS0205415 or UAB_RS0214675) | -
L-alanyl-L-histidine transport via ABC system | L-alanyl-L-histidine [extracellular space] + ATP [cytosol] + Water [cytosol] → ADP [cytosol] + L-alanyl-L-histidine [cytosol] + proton [cytosol] + hydrogenphosphate [cytosol] | several | - | (UAB_RS0214665 or UAB_RS0205425) or (UAB_RS0214685 or UAB_RS0205410) or (UAB_RS0214670 or UAB_RS0205420) or (UAB_RS0205415 or UAB_RS0214675) | -
L-alanyl-L-leucine transport via ABC system | L-alanyl-L-leucine [extracellular space] + ATP [cytosol] + Water [cytosol] → ADP [cytosol] + L-alanyl-L-leucine [cytosol] + proton [cytosol] + hydrogenphosphate [cytosol] | several | - | (UAB_RS0214665 or UAB_RS0205425) or (UAB_RS0205410 or UAB_RS0214685) or (UAB_RS0214670 or UAB_RS0205420) or (UAB_RS0205415 or UAB_RS0214675) | -
L-alanyl-L-threonine transport via ABC system | L-alanyl-L-threonine [extracellular space] + ATP [cytosol] + Water [cytosol] → ADP [cytosol] + L-alanyl-L-threonine [cytosol] + proton [cytosol] + hydrogenphosphate [cytosol] | several | - | (UAB_RS0205425 or UAB_RS0214665) or (UAB_RS0214685 or UAB_RS0205410) or (UAB_RS0205420 or UAB_RS0214670) or (UAB_RS0214675 or UAB_RS0205415) | -
L-alanine transport in via proton symport | L-alanine [extracellular space] + proton [extracellular space] → L-alanine [cytosol] + proton [cytosol] | several | - | UAB_RS0209695 | -
Alanine-Sodium symporter | L-alanine [extracellular space] + Sodium [extracellular space] ⇌ L-alanine [cytosol] + Sodium [cytosol] | several | - | UAB_RS0213355 | -
Allolithocholate exporter | Allolithocholic acid [cytosol] + proton [cytosol] ⇌ Allolithocholic acid [extracellular space] + proton [extracellular space] | several | - | 499175.4.2945.peg | -
Allatoin transport in via proton symport | Allantoin [extracellular space] + proton [extracellular space] ⇌ Allantoin [cytosol] + proton [cytosol] | several | - | UAB_RS0209800 | -
arbutin transport via PEP:Pyr PTS | Arbutin [extracellular space] + Phosphoenolpyruvate [cytosol] → Arbutin 6-phosphate [cytosol] + Pyruvate [cytosol] | several | - | UAB_RS0215105 and unknown gene and (UAB_RS0205220 or UAB_RS0216690 or UAB_RS0216545 or UAB_RS0216640) and (UAB_RS0205220 or UAB_RS0216545 or UAB_RS0216690 or UAB_RS0216640) and (UAB_RS0216545 or UAB_RS0216690 or UAB_RS0216640 or UAB_RS0205220) | -
L-arabinose transport via ABC system | L-arabinose [extracellular space] + ATP [cytosol] + Water [cytosol] → ADP [cytosol] + L-arabinose [cytosol] + proton [cytosol] + hydrogenphosphate [cytosol] | several | 3.6.3.17 | UAB_RS0218380 or UAB_RS0213540 | -
L-arginine transport via ABC system | L-arginine [extracellular space] + ATP [cytosol] + Water [cytosol] → ADP [cytosol] + L-arginine [cytosol] + proton [cytosol] + hydrogenphosphate [cytosol] | several | 3.6.3.21 | 499175.4.392_30.peg or 499175.4.393_30.peg | -
Y+Lat2 Utilized Transport | L-arginine [extracellular space] + Ornithine [cytosol] ⇌ L-arginine [cytosol] + Ornithine [extracellular space] | several | - | 499175.4.1351.peg or 499175.4.2682.peg | -
L-asparagine reversible transport via proton symport | L-asparagine [extracellular space] + proton [extracellular space] ⇌ L-asparagine [cytosol] + proton [cytosol] | several | - | - | -
arsenite transport via diffusion | arsenite [extracellular space] ⇌ arsenite [cytosol] | several | - | UAB_RS0209690 | -
Arsenate transport via permease | arsenate [extracellular space] ⇌ arsenate [cytosol] | several | - | UAB_RS0209690 | -
L-aspartate reversible transport via proton symport | L-aspartate [extracellular space] + proton [extracellular space] ⇌ L-aspartate [cytosol] + proton [cytosol] | several | - | - | -
Transport of (R)-3-hydroxybutanoate [extraorganism-cytosol](passive) | (R)-3-hydroxybutyrate [extracellular space] ⇌ (R)-3-hydroxybutyrate [cytosol] | several | - | UAB_RS0214715 or UAB_RS0205150 | -
butanesulfonate transport via ABC system | ATP [cytosol] + butanesulfonate [extracellular space] + Water [cytosol] → ADP [cytosol] + butanesulfonate [cytosol] + proton [cytosol] + hydrogenphosphate [cytosol] | several | - | (UAB_RS0213065 or UAB_RS0208360 or UAB_RS0215980) and (UAB_RS0208355 or UAB_RS0205745 or UAB_RS0215985) and (UAB_RS0215990 or UAB_RS0208350) | -
Butyrate Transport via Proton Symport, Reversible | Butyrate [extracellular space] + proton [extracellular space] ⇌ Butyrate [cytosol] + proton [cytosol] | several | - | - | -
Balsalazide transport via proton symport | Balsalazide [extracellular space] + proton [extracellular space] ⇌ Balsalazide [cytosol] + proton [cytosol] | several | - | - | -
Calcium transport via proton antiport, irreversible | calcium(2+) [extracellular space] + proton [cytosol] → calcium(2+) [cytosol] + proton [extracellular space] | several | - | - | -
Cob(1)alamin transport via ABC system | ATP [cytosol] + Cob(I)alamin [extracellular space] + Water [cytosol] → ADP [cytosol] + Cob(I)alamin [cytosol] + proton [cytosol] + hydrogenphosphate [cytosol] | several | 3.6.3.33 | UAB_RS0216030 and UAB_RS0216020 and unknown gene and UAB_RS0216025 | -
Cob(II)alamin transport via ABC system | ATP [cytosol] + Cob(II)alamin [extracellular space] + Water [cytosol] → ADP [cytosol] + Cob(II)alamin [cytosol] + proton [cytosol] + hydrogenphosphate [cytosol] | several | - | UAB_RS0216025 and UAB_RS0216030 and UAB_RS0216020 | -
cadmium transport out via ABC system | ATP [cytosol] + Cadmium [cytosol] + Water [cytosol] → ADP [cytosol] + Cadmium [extracellular space] + proton [cytosol] + hydrogenphosphate [cytosol] | several | 3.6.3.3, 3.6.3.46 | UAB_RS0204045 or UAB_RS0215510 or UAB_RS0209350 | -
cellobiose transport via PEPPyr PTS | cellobiose [extracellular space] + Phosphoenolpyruvate [cytosol] → 6-Phospho-beta-D-glucosyl-(1,4)-D-glucose [cytosol] + Pyruvate [cytosol] | several | - | ((UAB_RS0218520 or UAB_RS0201535 or UAB_RS0216270 or WP_009901597.1 or UAB_RS0216460 or UAB_RS0205445 or UAB_RS0219560 or UAB_RS0215760 or UAB_RS0219585) and (UAB_RS0215745 or UAB_RS0201525 or UAB_RS0216455 or UAB_RS0219570 or UAB_RS0205450)) or (UAB_RS0201530 or UAB_RS0218525 or UAB_RS0219575 or UAB_RS0215765 or UAB_RS0209195 or UAB_RS0216465) | -
L-cysteinylglycine transport via ABC system | ATP [cytosol] + L-cysteinylglycine [extracellular space] + Water [cytosol] → ADP [cytosol] + L-cysteinylglycine [cytosol] + proton [cytosol] + hydrogenphosphate [cytosol] | several | - | (UAB_RS0214665 or UAB_RS0205425) or (UAB_RS0205410 or UAB_RS0214685) or (UAB_RS0214670 or UAB_RS0205420) or (UAB_RS0214675 or UAB_RS0205415) | -
methanethiol diffusion | Methanethiol [cytosol] ⇌ Methanethiol [extracellular space] | several | - | - | -
choline transport via ABC system | ATP [cytosol] + Choline [extracellular space] + Water [cytosol] → ADP [cytosol] + Choline [cytosol] + proton [cytosol] + hydrogenphosphate [cytosol] | several | - | unknown genes and UAB_RS0205625 | -
Choline ABC transport | ATP [cytosol] + Choline sulfate [extracellular space] + Water [cytosol] → ADP [cytosol] + Choline sulfate [cytosol] + proton [cytosol] + hydrogenphosphate [cytosol] | several | - | UAB_RS0205625 and unknown genes | -
CO2 Transporter via Diffusion | Carbon dioxide [extracellular space] ⇌ Carbon dioxide [cytosol] | several | - | - | -
cobalt transport in/out via permease (no H+) | Co2+ [cytosol] ⇌ Co2+ [extracellular space] | several | - | UAB_RS0210420 | -
L-carnitine transport via ABC system | ATP [cytosol] + L-Carnitine [extracellular space] + Water [cytosol] → ADP [cytosol] + L-Carnitine [cytosol] + proton [cytosol] + hydrogenphosphate [cytosol] | several | - | UAB_RS0205625 and unknown genes | -
chromate transport out via proton antiport | chromate [cytosol] + proton [extracellular space] ⇌ chromate [extracellular space] + proton [cytosol] | several | - | UAB_RS0218020 or UAB_RS0218025 | -
cytosine transport in via proton symport | cytosine [extracellular space] + proton [extracellular space] → cytosine [cytosol] + proton [cytosol] | several | - | ((KNZ77_RS13540 or WP_003430189.1 or UAB_RS0215025) and unknown gene) or UAB_RS0209800 | -
L-cysteine reversible transport via proton symport | L-cysteine [extracellular space] + proton [extracellular space] ⇌ L-cysteine [cytosol] + proton [cytosol] | several | - | - | -
D-Alanine Transport via Proton Symport | D-alanine [extracellular space] + proton [extracellular space] ⇌ D-alanine [cytosol] + proton [cytosol] | several | - | UAB_RS0209695 | -
Deoxycholate exporter | deoxycholic acid [cytosol] + proton [cytosol] ⇌ deoxycholic acid [extracellular space] + proton [extracellular space] | several | - | 499175.4.2945.peg | -
2-dehydro-3-deoxy-D-gluconate transport via proton symport, reversible | 2-Dehydro-3-deoxy-D-gluconate [extracellular space] + proton [extracellular space] ⇌ 2-Dehydro-3-deoxy-D-gluconate [cytosol] + proton [cytosol] | several | - | UAB_RS0216055 or UAB_RS0215695 | -
Gemcitabine (2,2-difluorodeoxycytidine) Purine nucleoside ABC transporter | ATP [cytosol] + Gemcitabine [extracellular space] + Water [cytosol] → ADP [cytosol] + Gemcitabine [cytosol] + proton [cytosol] + hydrogenphosphate [cytosol] | several | - | - | -
2,2-Difluorodeoxyuridine export | 2,2-Difluorodeoxyuridine [cytosol] → 2,2-Difluorodeoxyuridine [extracellular space] | several | - | - | -
5,6-Dihydro 5-Fluoro Uracil Transport via Faciliated Diffusion | 5,6-Dihydro-5-fluorouracil [extracellular space] ⇌ 5,6-Dihydro-5-fluorouracil [cytosol] | several | - | 499175.4.2804.peg | -
Deoxyribose transport via ABC system | ATP [cytosol] + 2-deoxy-D-ribose [extracellular space] + Water [cytosol] → ADP [cytosol] + 2-deoxy-D-ribose [cytosol] + proton [cytosol] + hydrogenphosphate [cytosol] | several | - | unknown gene and (UAB_RS0202795 or UAB_RS0209115) and (UAB_RS0209110 or UAB_RS0202790) and (UAB_RS0209120 or UAB_RS0202785) | -
D-Lactate Transport via Proton Symport | proton [extracellular space] + D-lactate [extracellular space] ⇌ proton [cytosol] + D-lactate [cytosol] | several | - | - | -
Ethanolamine transport in via proton symport | Ethanolamine [extracellular space] + proton [extracellular space] → Ethanolamine [cytosol] + proton [cytosol] | several | - | UAB_RS0210710 | -
ethanesulfonate transport via ABC system | ATP [cytosol] + ethanesulfonate [extracellular space] + Water [cytosol] → ADP [cytosol] + ethanesulfonate [cytosol] + proton [cytosol] + hydrogenphosphate [cytosol] | several | - | (UAB_RS0213065 or UAB_RS0208360 or UAB_RS0215980) and (UAB_RS0208355 or UAB_RS0215985 or UAB_RS0205745) and (UAB_RS0215990 or UAB_RS0208350) | -
ethanol reversible transport via proton symport | Ethanol [extracellular space] + proton [extracellular space] ⇌ Ethanol [cytosol] + proton [cytosol] | several | - | - | -
iron (II) transport via ABC system | ATP [cytosol] + Fe2+ [extracellular space] + Water [cytosol] → ADP [cytosol] + Fe2+ [cytosol] + proton [cytosol] + hydrogenphosphate [cytosol] | several | - | UAB_RS0208525 or WP_009903695.1 or UAB_RS0217880 or UAB_RS0208330 | -
iron (III) transport via ABC system | ATP [cytosol] + Fe3+ [extracellular space] + Water [cytosol] → ADP [cytosol] + Fe3+ [cytosol] + proton [cytosol] + hydrogenphosphate [cytosol] | several | 3.6.3.30 | - | -
Ferrichrome transport via ABC module | ATP [cytosol] + Ferrichrome [extracellular space] + Water [cytosol] → ADP [cytosol] + Ferrichrome [cytosol] + proton [cytosol] + hydrogenphosphate [cytosol] | several | - | UAB_RS0209410 and UAB_RS0209415 and (UAB_RS0209405 or UAB_RS0209400) | -
Folate Transport by ABCa11 | ATP [cytosol] + Folate [cytosol] + Water [cytosol] → ADP [cytosol] + Folate [extracellular space] + proton [cytosol] + hydrogenphosphate [cytosol] | several | - | 499175.4.3392_27.peg | -
formate transport in via proton symport | Formate [extracellular space] + proton [extracellular space] ⇌ Formate [cytosol] + proton [cytosol] | several | - | UAB_RS0218310 or UAB_RS0212360 | -
D-fructose transport via PEP:Pyr PTS | D-Fructose [extracellular space] + Phosphoenolpyruvate [cytosol] → D-Fructose 1-phosphate [cytosol] + Pyruvate [cytosol] | several | - | UAB_RS0215105 and unknown gene and (UAB_RS0202285 or UAB_RS0216110 or UAB_RS0214125 or UAB_RS0216735 or UAB_RS0213705) and (UAB_RS0216735 or UAB_RS0202295 or UAB_RS0214125 or UAB_RS0216105) and (UAB_RS0214125 or UAB_RS0216735 or UAB_RS0202290) | -
Galactitol transport via PEP:Pyr PTS | galactitol [extracellular space] + Phosphoenolpyruvate [cytosol] → Galactitol 1-phosphate [cytosol] + Pyruvate [cytosol] | several | - | (UAB_RS0212600 or UAB_RS0200965 or UAB_RS0212850) and (UAB_RS0212610 or UAB_RS0200955 or UAB_RS0212860) and unknown gene and UAB_RS0215105 and (UAB_RS0200960 or UAB_RS0212855 or UAB_RS0212605 or UAB_RS0206175) | -
D-glucosamine transport via PEP:Pyr PTS | D-Glucosamine [extracellular space] + Phosphoenolpyruvate [cytosol] → D-Glucosamine 6-phosphate [cytosol] + Pyruvate [cytosol] | several | - | unknown gene and UAB_RS0215105 | -
Glycoaldehydye reversible transport | glycolaldehyde [extracellular space] ⇌ glycolaldehyde [cytosol] | several | - | - | -
D-glucose transport via ABC system | ATP [cytosol] + D-glucose [extracellular space] + Water [cytosol] → ADP [cytosol] + D-glucose [cytosol] + proton [cytosol] + hydrogenphosphate [cytosol] | several | 3.6.3.17 | UAB_RS0218380 or UAB_RS0213540 | -
D-glucose transport via PEP:Pyr PTS | D-glucose [extracellular space] + Phosphoenolpyruvate [cytosol] → D-Glucose 6-phosphate [cytosol] + Pyruvate [cytosol] | several | - | ((UAB_RS0216165 or UAB_RS0216315 or UAB_RS0213825 or UAB_RS0216575) and unknown genes and (UAB_RS0216165 or UAB_RS0213825 or UAB_RS0216315 or UAB_RS0216575) and UAB_RS0215105 and unknown gene) or ((UAB_RS0216180 or UAB_RS0213815 or UAB_RS0207575) and (UAB_RS0213815 or UAB_RS0207575 or UAB_RS0216180)) | -
L-glutamate transport via proton symport, reversible | L-glutamate [extracellular space] + proton [extracellular space] ⇌ L-glutamate [cytosol] + proton [cytosol] | several | - | UAB_RS0214785 | -
Glycyl-L-asparagine transport via ABC system | ATP [cytosol] + Glycyl-L-asparagine [extracellular space] + Water [cytosol] → ADP [cytosol] + Glycyl-L-asparagine [cytosol] + proton [cytosol] + hydrogenphosphate [cytosol] | several | - | (UAB_RS0214665 or UAB_RS0205425) or (UAB_RS0214685 or UAB_RS0205410) or (UAB_RS0214670 or UAB_RS0205420) or (UAB_RS0205415 or UAB_RS0214675) | -
Glycyl-L-aspartate transport via ABC system | ATP [cytosol] + Glycyl-L-aspartate [extracellular space] + Water [cytosol] → ADP [cytosol] + Glycyl-L-aspartate [cytosol] + proton [cytosol] + hydrogenphosphate [cytosol] | several | - | (UAB_RS0214665 or UAB_RS0205425) or (UAB_RS0214685 or UAB_RS0205410) or (UAB_RS0205420 or UAB_RS0214670) or (UAB_RS0205415 or UAB_RS0214675) | -
Glycine betaine transport via ABC system | ATP [cytosol] + glycine betaine [extracellular space] + Water [cytosol] → ADP [cytosol] + glycine betaine [cytosol] + proton [cytosol] + hydrogenphosphate [cytosol] | several | - | UAB_RS0217435 or UAB_RS0205630 | -
Glycine betaine transport via proton symport, reversible | glycine betaine [extracellular space] + proton [extracellular space] ⇌ glycine betaine [cytosol] + proton [cytosol] | several | - | - | -
sn-Glycerol 3-phosphate transport via ABC system | ATP [cytosol] + Glycerol 3-phosphate [extracellular space] + Water [cytosol] → ADP [cytosol] + Glycerol 3-phosphate [cytosol] + proton [cytosol] + hydrogenphosphate [cytosol] | several | 3.6.3.20 | (UAB_RS0218365 or UAB_RS0204880) or UAB_RS0218370 | -
Gly-Cys ABC transporter | ATP [cytosol] + Gly-Cys [extracellular space] + Water [cytosol] → ADP [cytosol] + Gly-Cys [cytosol] + proton [cytosol] + hydrogenphosphate [cytosol] | several | - | (UAB_RS0214665 or UAB_RS0205425) or (UAB_RS0214685 or UAB_RS0205410) or (UAB_RS0214670 or UAB_RS0205420) or (UAB_RS0214675 or UAB_RS0205415) | -
Glycyl-L-glutamine transport via ABC system | ATP [cytosol] + Glycyl-L-glutamine [extracellular space] + Water [cytosol] → ADP [cytosol] + Glycyl-L-glutamine [cytosol] + proton [cytosol] + hydrogenphosphate [cytosol] | several | - | (UAB_RS0214665 or UAB_RS0205425) or (UAB_RS0205410 or UAB_RS0214685) or (UAB_RS0205420 or UAB_RS0214670) or (UAB_RS0214675 or UAB_RS0205415) | -
Glycyl-L-glutamate transport via ABC system | ATP [cytosol] + Glycyl-L-glutamate [extracellular space] + Water [cytosol] → ADP [cytosol] + Glycyl-L-glutamate [cytosol] + proton [cytosol] + hydrogenphosphate [cytosol] | several | - | (UAB_RS0214665 or UAB_RS0205425) or (UAB_RS0214685 or UAB_RS0205410) or (UAB_RS0214670 or UAB_RS0205420) or (UAB_RS0205415 or UAB_RS0214675) | -
Transport of Glycylleucine by the Apical Pept1 Amino Acid Transporters | Glycylleucine [extracellular space] + proton [extracellular space] → Glycylleucine [cytosol] + proton [cytosol] | several | - | (UAB_RS0214665 or UAB_RS0205425) or (UAB_RS0214685 or UAB_RS0205410) or (UAB_RS0214670 or UAB_RS0205420) or (UAB_RS0214675 or UAB_RS0205415) | -
Glycyl-L-methionine transport via ABC system | ATP [cytosol] + Glycyl-L-methionine [extracellular space] + Water [cytosol] → ADP [cytosol] + Glycyl-L-methionine [cytosol] + proton [cytosol] + hydrogenphosphate [cytosol] | several | - | (UAB_RS0214665 or UAB_RS0205425) or (UAB_RS0205410 or UAB_RS0214685) or (UAB_RS0214670 or UAB_RS0205420) or (UAB_RS0205415 or UAB_RS0214675) | -
Glycyl-L-phenylalanine transport via ABC system | ATP [cytosol] + Glycylphenylalanine [extracellular space] + Water [cytosol] → ADP [cytosol] + Glycylphenylalanine [cytosol] + proton [cytosol] + hydrogenphosphate [cytosol] | several | - | (UAB_RS0205425 or UAB_RS0214665) or (UAB_RS0205410 or UAB_RS0214685) or (UAB_RS0214670 or UAB_RS0205420) or (UAB_RS0205415 or UAB_RS0214675) | -
Glycyl-L-proline transport via ABC system | ATP [cytosol] + Glycylproline [extracellular space] + Water [cytosol] → ADP [cytosol] + Glycylproline [cytosol] + proton [cytosol] + hydrogenphosphate [cytosol] | several | - | (UAB_RS0214665 or UAB_RS0205425) or (UAB_RS0205410 or UAB_RS0214685) or (UAB_RS0205420 or UAB_RS0214670) or (UAB_RS0205415 or UAB_RS0214675) | -
Glycyl-L-tyrosine transport via ABC system | ATP [cytosol] + Glycyl-L-tyrosine [extracellular space] + Water [cytosol] → ADP [cytosol] + Glycyl-L-tyrosine [cytosol] + proton [cytosol] + hydrogenphosphate [cytosol] | several | - | (UAB_RS0205425 or UAB_RS0214665) or (UAB_RS0214685 or UAB_RS0205410) or (UAB_RS0205420 or UAB_RS0214670) or (UAB_RS0205415 or UAB_RS0214675) | -
Glycine Reversible Transport via Proton Symport | Glycine [extracellular space] + proton [extracellular space] ⇌ Glycine [cytosol] + proton [cytosol] | several | - | - | -
H2O Transport via Diffusion | Water [extracellular space] ⇌ Water [cytosol] | several | - | - | -
hydrogen transport | Hydrogen [cytosol] ⇌ Hydrogen [extracellular space] | several | - | - | -
Heme transport via ABC system | ATP [cytosol] + Water [cytosol] + Protoheme [extracellular space] → ADP [cytosol] + proton [cytosol] + Protoheme [cytosol] + hydrogenphosphate [cytosol] | several | 3.6.3.41 | - | -
hexanesulfonate transport via ABC system | ATP [cytosol] + Water [cytosol] + hexanesulfonate [extracellular space] → ADP [cytosol] + proton [cytosol] + hexanesulfonate [cytosol] + hydrogenphosphate [cytosol] | several | - | (UAB_RS0215980 or UAB_RS0208360 or UAB_RS0213065) and (UAB_RS0215985 or UAB_RS0205745 or UAB_RS0208355) and (UAB_RS0208350 or UAB_RS0215990) | -
Mercury (Hg+2) ABC transporter | ATP [cytosol] + Water [cytosol] + Hg2+ [cytosol] → ADP [cytosol] + proton [cytosol] + Hg2+ [extracellular space] + hydrogenphosphate [cytosol] | several | - | UAB_RS0215510 or UAB_RS0204045 or UAB_RS0209350 | -

Subsystem: Transport, extracellular